2014_09_19_dead (marichards/methanococcus): Nicotinate and nicotinamide metabolism
Organism: an organism or community that the file does not name
9 reactions and 6 genes.
The model file names no subsystems; reactions are grouped by the subsystem or pathway that their identifiers have in BiGG, VMH, KEGG or MetaCyc, so a group may be only a fragment of its pathway.

1. L-aspartate:NADP+ oxidoreductase (deaminating), EC 1.4.1.21
   NADP + L-Aspartate → 2 H + NADPH + Iminoaspartate  (cytosol)
   Genes: mmp0737

2. quinolinate synthase, EC 2.5.1.72
   Iminoaspartate + Glycerone-phosphate → H + 2 H2O + Phosphate + Quinolinate  (cytosol)
   Genes: mmp1242

3. Nicotinate-nucleotide:pyrophosphate phosphoribosyltransferase, EC 2.4.2.19
   2 H + Quinolinate + PRPP → CO2 + PPi + Nicotinate_ribonucleotide  (cytosol)
   Genes: mmp0877

4. ATP:nicotinamide-nucleotide adenylyltransferase, EC 2.7.7.1, 2.7.7.18
   ATP + Nicotinate_ribonucleotide → PPi + Deamido-NAD  (cytosol)

5. Deamino-NAD+:ammonia ligase (AMP-forming), EC 6.3.1.5
   ATP + NH3 + Deamido-NAD → NAD + PPi + AMP  (cytosol)
   Genes: mmp1349

6. L-aspartate:NAD+ oxidoreductase (deaminating), EC 1.4.1.21
   NAD + L-Aspartate → 2 H + NADH + Iminoaspartate  (cytosol)
   Genes: mmp0737

7. ATP:nicotinamide-nucleotide adenylyltransferase, EC 2.7.7.1, 2.7.7.18
   ATP + Nicotinamide_ribonucleotide ⇌ NAD + PPi  (cytosol)
   Genes: mmp1578

8. ATP:NAD+ 2'-phosphotransferase, EC 2.7.1.23
   NAD + ATP ⇌ NADP + ADP  (cytosol)
   Genes: mmp1489

9. Nicotinate D-ribonucleotide:pyrophosphate phosphoribosyltransferase, EC 2.4.2.11
   H + Niacin + PRPP → PPi + Nicotinate_ribonucleotide  (cytosol)

Genes: mmp1242, mmp0737, mmp1349, mmp1578, mmp0877, mmp1489